Glycolysis / Gluconeogenesis in Gardnerella vaginalis 75712
Subsystem of 698951.3 (emmamglass/Gardnerella_Pangenome), a genome-scale metabolic model of Gardnerella vaginalis 75712. It holds 20 reactions and 30 genes.
The model file names no subsystems; reactions are grouped by the subsystem or pathway that their identifiers have in BiGG, VMH, KEGG or MetaCyc, so a group may be only a fragment of its pathway.
The model names genes by KEGG entries, such as stur:STURON_00823. These are probably homologs, not this organism's own genes.

- Glucose-1-phosphate <-> D-glucose-6-phosphate in the cytosol. Phosphoglucomutase (EC 5.4.2.2, 5.4.2.5), encoded by stur:STURON_00823 or gvh:HMPREF9231_1168.
- D-glucose-6-phosphate <-> beta-D-Glucose 6-phosphate in the cytosol. Glucose-6-Phosphate Isomerase (EC 5.1.3.15, 5.3.1.9), encoded by gvh:HMPREF9231_0314 or vei:Veis_4222.
- beta-D-Glucose + ATP <-> beta-D-Glucose 6-phosphate + ADP + H+ in the cytosol. Glucokinase (EC 2.7.1.1, 2.7.1.2), encoded by cth:Cthe_0390 or pmo:Pmob_0855 or gvh:HMPREF9231_0053 or art:Arth_0580 or gvg:HMPREF0421_20897.
- beta-D-Glucose 6-phosphate <-> D-fructose-6-phosphate in the cytosol. Glucose-6-Phosphate Isomerase (EC 5.3.1.9), encoded by gvh:HMPREF9231_0314 or vei:Veis_4222.
- 1,6-di-O-phosphonato-beta-D-fructofuranose <-> Glycerone-phosphate + Glyceraldehyde3-phosphate in the cytosol. 1,6-Diphosphofructose aldolase (EC 4.1.2.13), encoded by gvg:HMPREF0421_20056.
- Glyceraldehyde3-phosphate <-> Glycerone-phosphate in the cytosol. Triosephosphate Isomerase (EC 5.3.1.1), encoded by tgy:X802_05030 or gvg:HMPREF0421_20768.
- NAD + Phosphate + Glyceraldehyde3-phosphate <-> 1,3-Bisphospho-D-glycerate + NADH + H+ in the cytosol. 3-phosphoglyceraldehyde dehydrogenase (EC 1.2.1.12, 1.2.1.59), encoded by gvg:HMPREF0421_21168.
- ATP + 3-Phosphoglycerate <-> ADP + 1,3-Bisphospho-D-glycerate in the cytosol. 3-PGK (EC 2.7.2.3), encoded by dsd:GD606_04755 or gvg:HMPREF0421_20767.
- 3-Phosphoglycerate <-> 2-Phospho-D-glycerate in the cytosol. 2-Phospho-D-glycerate 2,3-phosphomutase (EC 5.4.2.1, 5.4.2.11, 5.4.2.12), encoded by bcho:BcFMB_06125 or gvg:HMPREF0421_20538 or mib:UY43_C0001G0586 or bths:CNY62_11350 or ccz:CCALI_02366.
- 2-Phospho-D-glycerate <-> Phosphoenolpyruvate + H2O in the cytosol. 14-3-2-protein (EC 4.2.1.11), encoded by gvg:HMPREF0421_20718.
- ADP + Phosphoenolpyruvate + H+ <-> ATP + Pyruvate in the cytosol. ATP:pyruvate 2-O-phosphotransferase (EC 2.7.1.40), encoded by gvh:HMPREF9231_0596.
- L-Lactate + NAD <-> NADH + Pyruvate + H+ in the cytosol. (S)-Lactate:NAD+ oxidoreductase (EC 1.1.1.27), encoded by gvg:HMPREF0421_20527 or gvh:HMPREF9231_0845.
- Pyruvate + TPP + H+ -> CO2 + 2-Hydroxyethyl-ThPP in the cytosol. pyruvate dehydrogenase E1 component alpha subunit (EC 1.2.4.1, 2.2.1.6, 4.1.1.1), encoded by gvg:HMPREF0421_20896.
- Ethanol + NAD <-> Acetaldehyde + NADH + H+ in the cytosol. ALCOHOL-DEHYDROG-RXN (EC 1.1.1.1, 1.1.1.71), encoded by gvg:HMPREF0421_20841 or gvh:HMPREF9231_0240.
- H2O + Glucose-1-phosphate -> Phosphate + ALPHA-D-GLUCOSE in the cytosol. Alpha-D-Glucose-1-Phosphate Phosphohydrolase (EC 3.1.3.10), encoded by gvh:HMPREF9231_1023.
- ATP + ALPHA-D-GLUCOSE <-> 6-O-phosphonato-alpha-D-glucopyranose + ADP + H+ in the cytosol. ATP:alpha-D-glucose 6-phosphotransferase (EC 2.7.1.1, 2.7.1.2), encoded by cth:Cthe_0390 or pmo:Pmob_0855 or gvh:HMPREF9231_0053 or art:Arth_0580 or gvg:HMPREF0421_20897.
- 6-O-phosphonato-alpha-D-glucopyranose <-> 6-O-phosphonato-beta-D-fructofuranose in the cytosol. RXN-6182 (EC 5.3.1.9), encoded by gvh:HMPREF9231_0314 or vei:Veis_4222.
- ALPHA-D-GLUCOSE -> 6-O-phosphonato-alpha-D-glucopyranose in the cytosol. Polyphosphate:D-glucose 6-phosphotransferase (EC 2.7.1.63), encoded by gvg:HMPREF0421_20797.
- D-Glucose <-> beta-D-Glucose in the cytosol. Aldose 1-epimerase (EC 5.1.3.3), encoded by gvg:HMPREF0421_21170.
- beta-D-Glucose -> beta-D-Glucose 6-phosphate in the cytosol. Polyphosphate:D-glucose 6-phosphotransferase (EC 2.7.1.63), encoded by gvg:HMPREF0421_20797.